Pyruvate metabolism in Danio rerio
Subsystem of Path2Models BMID000000142036, a genome-scale metabolic model of Danio rerio. It holds 36 reactions and 64 genes.
The model assigns no subsystems; reactions are grouped by the KEGG pathway of their KEGG reaction, so a group may be only a fragment of its pathway. Arrows are two-way because the pipeline did not curate directions.

- succinate(2-) + Ubiquinone ⇌ Ubiquinol + fumarate(2-) in the intracellular. Succinate:ubiquinone oxidoreductase (EC 1.3.5.1), encoded by sdha or sdhda or sdhc or sdhdb or sdhb.
- H2O + fumarate(2-) ⇌ (S)-malate in the intracellular. (S)-malate hydro-lyase (fumarate-forming) (EC 4.2.1.2), encoded by fh.
- H(+) + NADH(2-) + oxaloacetate ⇌ NAD(+) + (S)-malate in the intracellular. (S)-malate:NAD+ oxidoreductase (EC 1.1.1.299, 1.1.1.37, 1.1.1.38), encoded by mdh1ab or mdh1aa or mdh2.
- NAD(+) + (S)-malate ⇌ NADH(2-) + CO(2) + pyruvate in the intracellular. (S)-malate:NAD+ oxidoreductase (decarboxylating) (EC 1.1.1.38, 1.1.1.39, 1.1.1.40, 4.1.1.3), encoded by 100537927 or me2 or 100334383 or me3 or me1.
- H(+) + H(+) + pyruvate + Thiamine diphosphate ⇌ CO(2) + 2-Hydroxyethyl-ThPP in the intracellular. pyruvate:thiamin diphosphate acetaldehydetransferase (decarboxylating) (EC 1.2.4.1, 2.2.1.6, 4.1.1.1), encoded by pdhb or pdha1a or pdha1b.
- H(+) + [Dihydrolipoyllysine-residue acetyltransferase] S-acetyldihydrolipoyllysine + Thiamine diphosphate ⇌ 2-Hydroxyethyl-ThPP + Enzyme N6-(lipoyl)lysine in the intracellular. R03270 (EC 1.2.4.1), encoded by pdhb or pdha1a or pdha1b.
- H(+) + NADH(2-) + Enzyme N6-(lipoyl)lysine ⇌ dihydrolipoylprotein + NAD(+) in the intracellular. enzyme N6-(dihydrolipoyl)lysine:NAD+ oxidoreductase (EC 1.8.1.4), encoded by dld or dlst or ogdhl or ogdha or ogdhb.
- dihydrolipoylprotein + acetyl-CoA(4-) ⇌ CoA + [Dihydrolipoyllysine-residue acetyltransferase] S-acetyldihydrolipoyllysine in the intracellular. acetyl-CoA:enzyme N6-(dihydrolipoyl)lysine S-acetyltransferase (EC 2.3.1.12), encoded by dlat.
- H2O + acetaldehyde + NAD(+) ⇌ 2 H(+) + NADH(2-) + acetate in the intracellular. Acetaldehyde:NAD+ oxidoreductase (EC 1.17.1.4, 1.2.1.18, 1.2.1.19, 1.2.1.21, 1.2.1.22, 1.2.1.24, 1.2.1.28, 1.2.1.3, 1.2.1.31, 1.2.1.32, 1.2.1.36, 1.2.1.39, 1.2.1.41, 1.2.1.46, 1.2.1.47, 1.2.1.48, 1.2.1.5, 1.2.1.69, 1.2.1.8, 1.5.1.12), encoded by aldh9a1a.1 or 100332355 or aldh3a2a or aldh7a1 or aldh2.2 or aldh2.1 or aldh9a1b or aldh3b1 or aldh1a3.
- H2O + NADP(+) + acetaldehyde ⇌ 2 H(+) + acetate + NADPH in the intracellular. Acetaldehyde:NADP+ oxidoreductase (EC 1.2.1.3, 1.2.1.4, 1.2.1.5), encoded by aldh3b1 or aldh1a3 or aldh9a1a.1 or 100332355 or aldh3a2a or aldh7a1 or aldh2.2 or aldh2.1 or aldh9a1b.
- H2O + acetyl-CoA(4-) ⇌ H(+) + CoA + acetate in the intracellular. Acetyl-CoA hydrolase (EC 3.1.2.1), encoded by acot12.
- H(+) + acetate + ATP ⇌ diphosphate(3-) + acetyl AMP in the intracellular. ATP:acetate adenylyltransferase (EC 6.2.1.1), encoded by acss2 or acss1 or acss2l.
- H(+) + AMP + acetyl-CoA(4-) ⇌ CoA + acetyl AMP in the intracellular. acetyl adenylate:CoA acetyltransferase (EC 6.2.1.1), encoded by acss2 or acss1 or acss2l.
- H2O + acetyl phosphate(2-) ⇌ H(+) + acetate + phosphate in the intracellular. Acetyl phosphate phosphohydrolase (EC 3.6.1.7), encoded by acyp1.
- CoA + acetate + ATP ⇌ acetyl-CoA(4-) + ADP + phosphate in the intracellular. Acetate:CoA ligase (ADP-forming) (EC 6.2.1.13), encoded by acss2 or acss1 or acss2l.
- CoA + acetoacetyl-CoA(4-) ⇌ 2 acetyl-CoA(4-) in the intracellular. Acetyl-CoA:acetyl-CoA C-acetyltransferase (EC 2.3.1.16, 2.3.1.9), encoded by acat2 or acat1.
- H(+) + malonyl-CoA(5-) + ADP + phosphate ⇌ acetyl-CoA(4-) + ATP + bicarbonate in the intracellular. Acetyl-CoA:carbon-dioxide ligase (ADP-forming) (EC 6.4.1.2), encoded by acacb or acaca.
- pyruvate + ATP + bicarbonate ⇌ H(+) + oxaloacetate + ADP + phosphate in the intracellular. Pyruvate:carbon-dioxide ligase (ADP-forming) (EC 6.4.1.1), encoded by pcxb.
- H(+) + oxaloacetate + GTP ⇌ CO(2) + GDP(2-) + phosphoenolpyruvate in the intracellular. GTP:oxaloacetate carboxy-lyase (adding GTP;phosphoenolpyruvate-forming) (EC 4.1.1.32), encoded by pck1 or pck2.
- H(+) + CO(2) + phosphoenolpyruvate + IDP ⇌ ITP(3-) + oxaloacetate in the intracellular. ITP:oxaloacetate carboxy-lyase (adding ITP; phosphoenolpyruvate-forming) (EC 4.1.1.32, 4.1.1.49), encoded by pck1 or pck2.
- pyruvate + (S)-malate ⇌ (S)-lactate + oxaloacetate in the intracellular. (S)-Lactate:oxaloacetate oxidoreductase (EC 1.1.99.7), encoded by ldha or ldhba or ldhbb.
- H(+) + NADH(2-) + pyruvate ⇌ (S)-lactate + NAD(+) in the intracellular. (S)-Lactate:NAD+ oxidoreductase (EC 1.1.1.27), encoded by ldha or ldhba or ldhbb.
- 2 H(+) + pyruvate + 2 ferrocytochrome c ⇌ (S)-lactate + 2 ferricytochrome c in the intracellular. (S)-Lactate:ferricytochrome-c 2-oxidoreductase (EC 1.1.2.3), encoded by ldha or ldhba or ldhbb.
- 2 H(+) + pyruvate + 2 ferrocytochrome c ⇌ 2 ferricytochrome c + (R)-lactate in the intracellular. (R)-Lactate:ferricytochrome-c 2-oxidoreductase (EC 1.1.2.4), encoded by ldhd.
- H(+) + (R)-lactate + glutathione ⇌ (R)-S-lactoylglutathionate(1-) + H2O in the intracellular. (R)-S-Lactoylglutathione hydrolase (EC 3.1.2.6), encoded by hagh.
- methylglyoxal + glutathione ⇌ (R)-S-lactoylglutathionate(1-) in the intracellular. (R)-S-Lactoylglutathione methylglyoxal-lyase (isomerizing) (EC 4.4.1.5), encoded by glo1.
- H(+) + NADH(2-) + methylglyoxal ⇌ NAD(+) + (R)-lactaldehyde in the intracellular. (R)-Lactaldehyde:NAD+ oxidoreductase (EC 1.1.1.21, 1.1.1.78, 1.1.1.79), encoded by grhprb or grhpra.
- CO(2) + ADP + phosphoenolpyruvate ⇌ ATP + oxaloacetate in the intracellular. ATP:oxaloacetate carboxy-lyase (transphosphorylating;phosphoenolpyruvate-forming) (EC 4.1.1.49), encoded by pck1 or pck2.
- H(+) + oxaloacetate + phosphate ⇌ CO(2) + H2O + phosphoenolpyruvate in the intracellular. phosphate:oxaloacetate carboxy-lyase (adding phosphate;phosphoenolpyruvate-forming) (EC 4.1.1.31), encoded by pck1 or pck2.
- CO(2) + pyruvate + NADPH ⇌ NADP(+) + (S)-malate in the intracellular. (S)-Malate:NADP+ oxidoreductase(oxaloacetate-decarboxylating) (EC 1.1.1.38, 1.1.1.39, 1.1.1.40, 4.1.1.3), encoded by 100334383 or me3 or me1.
- H(+) + CO(2) + reduced ferredoxin + acetyl-CoA(4-) ⇌ CoA + oxidized ferredoxin + pyruvate in the intracellular. pyruvate:ferredoxin 2-oxidoreductase (CoA-acetylating) (EC 1.2.7.-, 1.2.7.1), encoded by dlat or pdhx or dld or pdhb or pdha1a or pdha1b.
- pyruvate + ATP ⇌ H(+) + ADP + phosphoenolpyruvate in the intracellular. ATP:pyruvate 2-O-phosphotransferase (EC 2.7.1.40), encoded by pklr or pkma or pkmb or nme2b.1 or nme2b.2 or nme3 or nme7 or nme2a or nme4 or nme5 or nme6.
- pyruvate + ribonucleoside triphosphate ⇌ ribonucleoside diphosphate + phosphoenolpyruvate in the intracellular. NTP:pyruvate O2-phosphotransferase (EC 2.7.1.40), encoded by pklr or pkma or pkmb.
- H2O + pyruvate + ATP ⇌ 2 H(+) + AMP + phosphoenolpyruvate + phosphate in the intracellular. ATP:pyruvate,water phosphotransferase (EC 2.7.9.2), encoded by pklr or pkma or pkmb.
- CoA + pyruvate ⇌ acetyl-CoA(4-) + formate in the intracellular. Acetyl-CoA:formate C-acetyltransferase (EC 1.97.1.4, 2.3.1.54), encoded by dlat or pdhx or dld or pdhb or pdha1a or pdha1b.
- H(+) + oxaloacetate ⇌ CO(2) + pyruvate in the intracellular. oxaloacetate carboxy-lyase (pyruvate-forming) (EC 1.1.1.38, 1.1.1.40, 4.1.1.-, 4.1.1.3), encoded by pcxb.

Genes: aldh9a1a.1, 100332355, aldh3a2a, aldh7a1, aldh2.2, aldh2.1, aldh9a1b, aldh3b1, aldh1a3, pdhb, pdha1a, pdha1b, dlat, ldha, ldhba, ldhbb, pklr, pkma, pkmb, nme2b.1, nme2b.2, nme3, nme7, nme2a, nme4, nme5, nme6, dld, dlst, ogdhl, ogdha, ogdhb, pck1, pck2, sdha, sdhda, sdhc, sdhdb, sdhb, fh, mdh1ab, mdh1aa, mdh2, pcxb, acat2, acat1, glo1, ldhd, hagh, 100537927, me2, 100334383, me3, me1, acss2, acss1, acss2l, acot12, acacb, acaca, grhprb, grhpra, acyp1, pdhx